Organism: Homo sapiens
Category: Metabolite Pathway / Metabolic

Summary:
A triglyceride (TG, triacylglycerol, TAG, or triacylglyceride) is an ester derived from glycerol and three fatty acids. Triglycerides are the main constituents of body fat in humans and other animals, as well as vegetable fat. They are also present in the blood to enable the bidirectional transference of adipose fat and blood glucose from the liver, and are a major component of human skin oils. (Wikipedia) De novo biosynthesis of triglycerides is also known as the phosphatidic acid pathway, and it is mainly associated with the liver and adipose tissue. All membrane-localized enzymes are coloured dark green in the image. First, dihydroxyacetone phosphate (or glycerone phosphate) from glycolysis is used by the cytosolic enzyme glycerol-3-phosphate dehydrogenase [NAD(+)] to synthesize sn-glycerol 3-phosphate. Second, the mitochondrial outer membrane enzyme glycerol-3-phosphate acyltransferase esterifies an acyl-group to the sn-1 position of sn-glycerol 3-phosphate to form 1-acyl-sn-glycerol 3-phosphate (lysophosphatidic acid or LPA). The next three steps are localized to the endoplasmic reticulum membrane. The enzyme 1-acyl-sn-glycerol-3-phosphate acyltransferase converts LPA into phosphatidic acid (1,2-diacyl-sn-glycerol 3-phosphate) by esterifying an acyl-group to the sn-2 position of the glycerol backbone. Next, magnesium-dependent phosphatidate phosphatase catalyzes the conversion of phosphatidic acid into diacylglycerol. Last, the enzyme diacylglycerol O-acyltransferase synthesizes triacylglycerol from diacylglycerol and a fatty acyl-CoA.

Proteins:
Glycerol-3-phosphate acyltransferase 1, mitochondrial (GPAM, Q9HCL2); Glycerol-3-phosphate dehydrogenase [NAD(+)], cytoplasmic (GPD1, P21695); 1-acyl-sn-glycerol-3-phosphate acyltransferase alpha (AGPAT1, Q99943); Diacylglycerol O-acyltransferase 1 (DGAT1, O75907); Phosphatidate phosphatase LPIN1 (LPIN1, Q14693)

Metabolites:
Arachidonyl-CoA; Coenzyme A; DG(20:2(11Z,14Z)/20:4(8Z,11Z,14Z,17Z)/0:0); Dihydroxyacetone phosphate; Eicosadienoyl-CoA; Eicosatetraenoyl-CoA; Glycerol 3-phosphate; Hydrogen Ion; LPA(20:2(11Z,14Z)/0:0); NAD; NADH; PA(20:2(11Z,14Z)/20:4(8Z,11Z,14Z,17Z)); Phosphate; TG(20:2(11Z,14Z)/20:4(8Z,11Z,14Z,17Z)/20:4(5Z,8Z,11Z,14Z)); Water

Reactions and transport:
1. NADH + Dihydroxyacetone phosphate + Hydrogen Ion => NAD + Glycerol 3-phosphate; enzyme: Glycerol-3-phosphate dehydrogenase [NAD(+)], cytoplasmic (GPD1)
2. Eicosadienoyl-CoA + Glycerol 3-phosphate => Coenzyme A + LPA(20:2(11Z,14Z)/0:0); enzyme: Glycerol-3-phosphate acyltransferase 1, mitochondrial (GPAM)
3. Eicosatetraenoyl-CoA + LPA(20:2(11Z,14Z)/0:0) => Coenzyme A + PA(20:2(11Z,14Z)/20:4(8Z,11Z,14Z,17Z)); enzyme: 1-acyl-sn-glycerol-3-phosphate acyltransferase alpha (AGPAT1)
4. Water + PA(20:2(11Z,14Z)/20:4(8Z,11Z,14Z,17Z)) => DG(20:2(11Z,14Z)/20:4(8Z,11Z,14Z,17Z)/0:0) + Phosphate; enzyme: Phosphatidate phosphatase LPIN1 (LPIN1)
5. DG(20:2(11Z,14Z)/20:4(8Z,11Z,14Z,17Z)/0:0) + Arachidonyl-CoA => Coenzyme A + TG(20:2(11Z,14Z)/20:4(8Z,11Z,14Z,17Z)/20:4(5Z,8Z,11Z,14Z)); enzyme: Diacylglycerol O-acyltransferase 1 (DGAT1)

Linked pathways:
Glycolysis via Dihydroxyacetone phosphate

References:
PMID 18238778, PMID 21873652, PMID 16214399, PMID 8944226, PMID 24549054, PMID 7772607, PMID 14702039, PMID 17974005

Pathway: De Novo Triacylglycerol Biosynthesis TG(20:2(11Z,14Z)/20:4(8Z,11Z,14Z,17Z)/20:4(5Z,8Z,11Z,14Z)) (SMP0034728, PW035630)